One subsystem of blankName (saracardoso/Metabolic_Models), a genome-scale metabolic model of Homo sapiens: 57 reactions and 31 genes.

1. MAR01437, EC 2.3.3.10
   acetoacetyl-CoA + acetyl-CoA + H2O => CoA + H+ + HMG-CoA  (cytosol)
   Genes: HMGCS1
   Evidence: PMID 7913309, 11087424, 11108725, 1358203, 7893153
   KEGG R01978; MetaNetX MNXR100660, MNXR107257

2. MAR01451, EC 4.1.1.33
   (R)-5-diphosphomevalonate + ATP => ADP + CO2 + isopentenyl-pPP + Pi  (cytosol)
   Genes: MVD
   Evidence: PMID 8626466, 11108725, 12121718, 12520181, 12736493, 12913254, 14972328, 15467276, 17180682, 8626466, 9375384
   KEGG R01121; MetaNetX MNXR124221, MNXR97776

3. MAR01457, EC 2.5.1.1, 2.5.1.10, 2.5.1.29
   dimethylallyl-PP + isopentenyl-pPP => geranyl-PP + PPi  (cytosol)
   Genes: GGPS1 or FDPS
   Evidence: PMID 10026212, 9741684, 16684881, 11108725, 12121718, 17180682, 7295734, 8119922, 8188698
   KEGG R01658; MetaNetX MNXR97512

4. MAR01460, EC 2.5.1.1, 2.5.1.10, 2.5.1.29
   geranyl-PP + isopentenyl-pPP => farnesyl-PP + PPi  (cytosol)
   Genes: GGPS1 or FDPS
   Evidence: PMID 10026212, 9741684, 16684881, 11108725, 12121718, 17180682, 7295734, 8119922, 8188698
   KEGG R02003; MetaNetX MNXR99634

5. MAR01531, EC 1.14.13.15
   H+ + NADH + O2 + provitamin D3 => 27alpha-hydroxy-7-dehydrocholesterol + H2O + NAD+  (cytosol)
   Genes: CYP27A1
   Evidence: PMID 11254748, 12581873
   MetaNetX MNXR103635

6. MAR01570, EC 1.3.1.72
   H+ + NADPH + zymosterol => cholestenol + NADP+  (cytosol)
   Genes: DHCR24
   Evidence: PMID 12162789, 9291139, 9638657
   KEGG R07498; MetaNetX MNXR105284

7. MAR01577, EC 4.1.3.4
   HMG-CoA => acetoacetate + acetyl-CoA  (mitochondria)
   Genes: HMGCL or HMGCLL1
   Evidence: PMID 8440722, 164460, 8440722
   KEGG R01360; MetaNetX MNXR100662, MNXR106950 Closed in the default model.

8. MAR01576, EC 6.2.1.16
   acetoacetate + ATP + CoA => acetoacetyl-CoA + AMP + PPi  (mitochondria)
   Genes: AACS
   Evidence: PMID 4073493
   Rhea 16118, 16117; KEGG R01357; MetaNetX MNXR95136

9. MAR03105, EC 2.3.1.9
   acetoacetyl-CoA + CoA <=> 2 acetyl-CoA  (peroxisome)
   Genes: ACAT2
   Evidence: PMID 10064897, 10806397, 1121274, 11330060, 15733928, 1679347, 16927236, 17236799, 1735445, 1979337, 3194209, 6131897, 6378901, 7911016, 8241273
   Rhea 21039, 21036; KEGG R00238; MetaNetX MNXR95194

10. MAR04630, EC 1.1.1.34
   2 H+ + HMG-CoA + 2 NADPH => (R)-mevalonate + CoA + 2 NADP+  (peroxisome)
   Genes: HMGCR
   Evidence: PMID 10698924, 11108725, 12454262, 3745272, 3883347
   KEGG R02082; MetaNetX MNXR107304

11. Mevalonate Kinase (ATP), EC 2.7.1.36
   (R)-mevalonate + ATP => ADP + H+ + (R)-5-phosphomevalonate  (peroxisome)
   Genes: MVK
   Evidence: PMID 11111079
   Rhea 17066, 17065; MetaNetX MNXR101495

12. Phosphomevalonate Kinase, EC 2.7.4.2
   ATP + (R)-5-phosphomevalonate => ADP + (R)-5-diphosphomevalonate  (peroxisome)
   Genes: PMVK
   Evidence: PMID 11111079
   Rhea 16342, 16341; MetaNetX MNXR103043

13. Diphosphomevalonate Decarboxylase, EC 4.1.1.33
   ATP + (R)-5-diphosphomevalonate => ADP + CO2 + isopentenyl-pPP + Pi  (peroxisome)
   Genes: MVD
   Evidence: PMID 8188698
   MetaNetX MNXR97776

14. Dimethylallyltranstransferase, EC 2.5.1.1
   isopentenyl-pPP + dimethylallyl-PP => PPi + geranyl-PP  (peroxisome)
   Genes: FDPS
   Evidence: PMID 8188698
   MetaNetX MNXR97512

15. Geranyltranstransferase, EC 2.5.1.10
   isopentenyl-pPP + geranyl-PP => PPi + farnesyl-PP  (peroxisome)
   Genes: FDPS
   Evidence: PMID 8188698
   MetaNetX MNXR99634

16. Isopentenyl-Diphosphate D-Isomerase, EC 5.3.3.2
   isopentenyl-pPP <=> dimethylallyl-PP  (peroxisome)
   Genes: IDI1 or IDI2
   Evidence: PMID 11111079
   MetaNetX MNXR100796

17. Hydroxymethylglutaryl Coenzyme A Lyase, EC 4.1.3.4
   HMG-CoA => acetyl-CoA + acetoacetate  (peroxisome)
   Genes: HMGCL
   Evidence: PMID 11111079
   MetaNetX MNXR100662

18. Cytochrome P450 Lanosterol 14-Alpha-Demethylase (NADP), EC 1.14.14.1
   2 H+ + lanosterol + 3 NADPH + 3 O2 => 4,4-dimethyl-5alpha-cholesta-8,14,24-trien-3beta-ol + formate + 4 H2O + 3 NADP+  (cytosol)
   Genes: CYP4F8
   Evidence: PMID 10405341
   MetaNetX MNXR101115

19. Cholesterol Monooxygenase
   cholesterol + H+ + NADPH + O2 => H2O + NADP+ + 20-hydroxycholesterol  (mitochondria)
   Evidence: PMID 1525048
   MetaNetX MNXR102300 Closed in the default model.

20. Squalene Synthase, EC 2.5.1.21
   H+ + NADPH + 2 farnesyl-PP => NADP+ + 2 PPi + squalene  (endoplasmic reticulum)
   Genes: FDFT1
   Evidence: PMID 1318747
   MetaNetX MNXR104529

21. Squalene Epoxidase, Endoplasmic Reticular (NADP), EC 1.14.99.7
   H+ + NADPH + O2 + squalene => H2O + NADP+ + squalene 2,3-oxide  (endoplasmic reticulum)
   Genes: SQLE
   Evidence: PMID 1964954
   MetaNetX MNXR104447

22. Lanosterol Synthase, EC 5.4.99.7
   squalene 2,3-oxide => lanosterol  (endoplasmic reticulum)
   Genes: LSS
   Evidence: PMID 17925399, 17925400, 18830876, 18830877
   MetaNetX MNXR101117

23. Lanosterol, NADPH:Oxygen Oxidoreductase (14-Methyl Cleaving), EC 1.14.13.70
   2 H+ + 3 NADPH + 3 O2 + lanosterol => formate + 4 H2O + 3 NADP+ + 4,4-dimethyl-5alpha-cholesta-8,14,24-trien-3beta-ol  (endoplasmic reticulum)
   Genes: CYP51A1
   Evidence: PMID 11969204, 7946524
   MetaNetX MNXR101115

24. C-14 Sterol Reductase, EC 1.3.1.70
   H+ + NADPH + 4,4-dimethyl-5alpha-cholesta-8,14,24-trien-3beta-ol => NADP+ + 14-demethyllanosterol  (endoplasmic reticulum)
   Genes: TM7SF2
   Evidence: PMID 16784888
   MetaNetX MNXR96383

25. C-4 Sterol Methyl Oxidase (4, 4-Dimethylzymosterol), EC 4.2.1.17
   3 H+ + 3 NADPH + 3 O2 + 14-demethyllanosterol => 4 H2O + 3 NADP+ + 4alpha-carboxy-4beta-methyl-5alpha-cholesta-8,24-dien-3beta-ol  (endoplasmic reticulum)
   Genes: MSMO1
   MetaNetX MNXR94990

26. C-3 Sterol Dehydrogenase (4-Methylzymosterol)
   NADP+ + 4alpha-carboxy-4beta-methyl-5alpha-cholesta-8,24-dien-3beta-ol => CO2 + H+ + NADPH + 3-keto-4-methylzymosterol  (endoplasmic reticulum)
   Genes: NSDHL
   Evidence: PMID 10710235, 14506130
   MetaNetX MNXR95038

27. C-4 Methyl Sterol Oxidase
   NADP+ + O2 + 3-keto-4-methylzymosterol => CO2 + H+ + NADPH + Zymosterol Intermediate 2  (endoplasmic reticulum)
   Genes: NSDHL
   MetaNetX MNXR96419

28. C-3 Sterol Keto Reductase (Zymosterol), EC 4.2.1.17
   H+ + NADPH + Zymosterol Intermediate 2 => NADP+ + zymosterol  (endoplasmic reticulum)
   Genes: HSD17B4
   Evidence: PMID 12829805
   MetaNetX MNXR96413

29. 3-Beta-Hydroxysteroid-Delta (8), Delta (7)-Isomerase, EC 5.3.3.5
   zymosterol => 5alpha-cholesta-7,24-dien-3beta-ol  (endoplasmic reticulum)
   Genes: EBP
   Evidence: PMID 10391219
   MetaNetX MNXR96689

30. Lathosterol Oxidase, EC 1.3.3.2
   H+ + NADPH + O2 + 5alpha-cholesta-7,24-dien-3beta-ol => 2 H2O + NADP+ + 7-dehydrodesmosterol  (endoplasmic reticulum)
   Genes: SC5D
   Evidence: PMID 10344195
   MetaNetX MNXR101244

31. 7-Dehydrocholesterol Reductase, EC 1.3.1.21
   H+ + NADPH + 7-dehydrodesmosterol => NADP+ + desmosterol  (endoplasmic reticulum)
   Genes: DHCR7
   Evidence: PMID 9465114
   MetaNetX MNXR97383

32. 24-Dehydrocholesterol Reductase [Precursor], EC 2.3.1.42
   FADH2 + desmosterol => cholesterol + FAD  (endoplasmic reticulum)
   Genes: DHCR24
   Evidence: PMID 17984220, 19520779, 19520780
   MetaNetX MNXR97382

33. Desmosterol Reductase
   H+ + NADPH + desmosterol => cholesterol + NADP+  (endoplasmic reticulum)
   Genes: DHCR24
   Evidence: PMID 17015489, 18216769, 6833883, 11229876

34. Lanosterol D24-Reductase, EC 1.3.1.72
   NADP+ + lathosterol <=> H+ + NADPH + 5alpha-cholesta-7,24-dien-3beta-ol  (endoplasmic reticulum)
   Genes: DHCR24
   Evidence: PMID 7946524
   MetaNetX MNXR96690

35. Delta24-Sterol Reductase, EC 1.3.1.72
   H+ + NADPH + zymosterol <=> NADP+ + cholestenol  (endoplasmic reticulum)
   Genes: DHCR24
   Evidence: PMID 12162789, 9291139, 9638657
   MetaNetX MNXR105284

36. 3-Beta-Hydroxysteroid-Delta (8), Delta (7)-Isomerase, EC 5.3.3.5
   cholestenol => lathosterol  (endoplasmic reticulum)
   Genes: EBP
   Evidence: PMID 10391219
   MetaNetX MNXR96687

37. Lathosterol Oxidase, EC 1.3.3.2
   H+ + NADPH + O2 + lathosterol => 2 H2O + NADP+ + provitamin D3  (endoplasmic reticulum)
   Genes: SC5D or CYP7A1
   Evidence: PMID 10344195
   MetaNetX MNXR101245 Closed in the default model.

38. 7-Dehydrocholesterol Reductase, EC 1.3.1.21
   H+ + NADPH + provitamin D3 => cholesterol + NADP+  (endoplasmic reticulum)
   Genes: DHCR7
   Evidence: PMID 15670717
   MetaNetX MNXR97384

39. 5Alpha-Cholest-7-En-3Beta-Ol Delta7-Delta8-Isomerase, EC 5.3.3.5
   lathosterol <=> cholestenol  (endoplasmic reticulum)
   Genes: EBP
   Evidence: PMID 12133002, 4475632, 5810070

40. C-4 Methyl Sterol Oxidase
   NAD+ + O2 + 3-keto-4-methylzymosterol => CO2 + H+ + NADH + Zymosterol Intermediate 2  (endoplasmic reticulum)
   Genes: MSMO1 or NSDHL
   MetaNetX MNXR96420

41. Hydroxysteroid (17-Beta) Dehydrogenase 7, EC 1.1.1.270
   3 H+ + NADP+ + 3-keto-4-methylzymosterol <=> NADPH + 4alpha-methylzymosterol  (endoplasmic reticulum)
   Genes: HSD17B7
   Evidence: PMID 10544267, 12732193, 12829805

42. Biosynthesis of Steroids Enzyme Catalyzed
   2 H2O + 4alpha-methylzymosterol => CO2 + 6 H+ + zymosterol  (endoplasmic reticulum)
   Evidence: PMID 11108725

43. C-3 Sterol Dehydrogenase (4-Methylzymosterol)
   NAD+ + 4alpha-carboxy-4beta-methyl-5alpha-cholesta-8,24-dien-3beta-ol => CO2 + H+ + NADH + 3-keto-4-methylzymosterol  (endoplasmic reticulum)
   Genes: NSDHL
   Evidence: PMID 12829805
   MetaNetX MNXR96410

44. 4, 4-Dimethyl-5A-Cholesta-8, 24-Dien-3B-Ol:NADP+ D14-Oxidoreductase, EC 1.3.1.70
   NADP+ + 14-demethyllanosterol <=> H+ + NADPH + 4,4-dimethyl-5alpha-cholesta-8,14,24-trien-3beta-ol  (endoplasmic reticulum)
   Genes: TM7SF2
   Evidence: PMID 11969204, 7946524

45. Methylsterol Monooxygenase, EC 1.14.13.72
   H+ + NADPH + 2 O2 + 14-demethyllanosterol => 2 H2O + NADP+ + 4alpha-carboxy-4beta-methyl-5alpha-cholesta-8,24-dien-3beta-ol  (endoplasmic reticulum)
   Evidence: PMID 14653780, 6299366, 7430141

46. Presqualene Diphosphate:Farnesyl-Diphosphate Farnesyltransferase, EC 2.5.1.21
   H+ + NADPH + presqualene-PP <=> NADP+ + PPi + squalene  (endoplasmic reticulum)
   Genes: FDFT1
   Evidence: PMID 10449533, 1527001, 7864626, 8509416

47. Farnesyl-Diphosphate:Farnesyl-Diphosphate Farnesyltransferase, EC 2.5.1.21
   2 farnesyl-PP <=> PPi + presqualene-PP  (endoplasmic reticulum)
   Genes: FDFT1
   Evidence: PMID 11108725, 1527001, 17180682, 7864626, 8509416

48. RE3180C
   3 24,25-dihydrolanosterol + CO2 <=> 2 H2O + 3 4,4-Dimethylcholesta-8(9),14-Dien-3Beta-Ol + 4 One Carbon Unit  (cytosol)
   Evidence: PMID 11111101

49. Delta14-Sterol Reductase, EC 1.3.1.70
   H+ + NADPH + 4,4-Dimethylcholesta-8(9),14-Dien-3Beta-Ol <=> 4,4-dimethyl-5alpha-cholesta-8-en-3-beta-ol + NADP+  (cytosol)
   Genes: TM7SF2
   Evidence: PMID 11111101

50. RE3181C
   CO2 + 3 lanosterol => 3 4,4-dimethyl-5alpha-cholesta-8,14,24-trien-3beta-ol + 2 H2O + 4 One Carbon Unit  (cytosol)
   Evidence: PMID 11111101

51. Hydrolysis of 1-Gamma-Linolenoyl-Cholesterol, Cholesterol-Ester (18:3, Delta 6, 9, 12), EC 3.1.1.13
   H2O + 1-Gamma-Linolenoyl-Cholesterol, Cholesterol-Ester (18:3, Delta 6, 9, 12) => cholesterol + gamma-linolenate + H+  (lysosome)
   Genes: LIPA or CEL
   Evidence: PMID 377822 Closed in the default model.

52. Hydrolysis of 1-Linoleoyl-Cholesterol, Cholesterol-Ester (18:2, Delta 9, 12), EC 3.1.1.13
   H2O + 1-Linoleoyl-Cholesterol, Cholesterol-Ester (18:2, Delta 9, 12) => cholesterol + H+ + linoleate  (lysosome)
   Genes: LIPA or CEL
   Evidence: PMID 377822 Closed in the default model.

53. Hydrolysis of 1-Vaccenoyl-Cholesterol, Cholesterol-Ester (18:1, Delta 11), EC 3.1.1.13
   H2O + 1-Vaccenoyl-Cholesterol, Cholesterol-Ester (18:1, Delta 11) => cholesterol + cis-vaccenic acid + H+  (lysosome)
   Genes: LIPA or CEL
   Evidence: PMID 377822 Closed in the default model.

54. Hydrolysis of 1-Timnodnoyl-Cholesterol, Cholesterol-Ester (20:5, Delta 5, 8, 11, 14, 17), EC 3.1.1.13
   H2O + 1-Timnodnoyl-Cholesterol, Cholesterol-Ester (20:5, Delta 5,8,11,14,17) => cholesterol + EPA + H+  (lysosome)
   Genes: LIPA or CEL
   Evidence: PMID 377822 Closed in the default model.

55. Hydrolysis of Cholesteryl Arachidonate, Cholesterol-Ester (20:4, Delta 5, 8, 11, 14), EC 3.1.1.13
   H2O + Cholesteryl Arachidonate, Cholesterol-Ester (20:4, Delta 5,8,11,14) => arachidonate + cholesterol + H+  (lysosome)
   Genes: LIPA or CEL
   Evidence: PMID 377822 Closed in the default model.

56. Hydrolysis of Cholesteryl Docosahexanoate, Cholesterol-Ester (22:6, Delta 4, 7, 10, 13, 16, 19), EC 3.1.1.13
   H2O + Cholesteryl Docosahexanoate, Cholesterol-Ester (22:6, Delta 4,7,10,13,16,19) => cholesterol + DHA + H+  (lysosome)
   Genes: LIPA or CEL
   Evidence: PMID 377822 Closed in the default model.

57. Formation of Mevalonate-Lactone
   (R)-mevalonate + H+ => H2O + Mevalonate-Lactone  (cytosol)
   Evidence: PMID 11522061 Closed in the default model.

Genes: HMGCS1, MVD, GGPS1, FDPS, CYP27A1, DHCR24, AACS, HMGCL, HMGCLL1, ACAT2, HMGCR, TM7SF2, NSDHL, HSD17B4, MSMO1, DHCR7, EBP, IDI1, IDI2, CYP4F8, LSS, SC5D, CYP7A1, MVK, PMVK, SQLE, FDFT1, CYP51A1, HSD17B7, LIPA, CEL

Subsystem: Cholesterol metabolism